Glycolysis/gluconeogenesis in Clostridium methoxybenzovorans SR3
Subsystem of AGORA 1.03 Clostridium methoxybenzovorans SR3, a genome-scale metabolic model of Clostridium methoxybenzovorans SR3. It holds 33 reactions and 80 genes.

1. 6-phospho-beta-glucosidase (6PHBG), EC 3.2.1.86
   Water + Salicin 6-phosphate -> 2-(Hydroxymethyl)phenol + D-Glucose 6-phosphate  (cytosol)
   Genes: g.209093.CDS.4995 or g.209093.CDS.4549 or g.209093.CDS.4929 or g.209093.CDS.857 or g.209093.CDS.5887 or g.209093.CDS.969 or g.209093.CDS.1554 or g.209093.CDS.5661 or g.209093.CDS.4600 or g.209093.CDS.1022 or g.209093.CDS.4753 or g.209093.CDS.4363 or g.209093.CDS.1040 or g.209093.CDS.4140 or g.209093.CDS.3043 or g.209093.CDS.3699 or g.209093.CDS.6790 or g.209093.CDS.6060

2. alpha-D-Glucose 6-phosphate ketol-isomerase (G6PI), EC 5.1.3.15, 5.3.1.9
   D-Glucose 6-phosphate <-> beta-D-glucose 6-phosphate  (cytosol)
   Genes: g.209093.CDS.5942 or g.209093.CDS.5975 or g.209093.CDS.887

3. beta-D-Glucose 6-phosphate ketol-isomerase (G6PI3), EC 5.3.1.9
   beta-D-glucose 6-phosphate <-> D-Fructose 6-phosphate  (cytosol)
   Genes: g.209093.CDS.887 or g.209093.CDS.5942 or g.209093.CDS.5975

4. Phosphofructokinase (PFK), EC 2.7.1.11
   ATP + D-Fructose 6-phosphate -> ADP + D-Fructose 1,6-bisphosphate + proton  (cytosol)
   Genes: g.209093.CDS.6602 or g.209093.CDS.783 or g.209093.CDS.4898 or g.209093.CDS.2336

5. Fructose-Bisphosphate Aldolase (FBA), EC 4.1.2.13
   D-Fructose 1,6-bisphosphate <-> Dihydroxyacetone phosphate + Glyceraldehyde 3-phosphate  (cytosol)
   Genes: g.209093.CDS.4819 or g.209093.CDS.1649 or g.209093.CDS.21 or g.209093.CDS.847 or g.209093.CDS.4391 or g.209093.CDS.6820 or g.209093.CDS.977 or g.209093.CDS.3993

6. Triose-Phosphate Isomerase (TPI), EC 5.3.1.1
   Dihydroxyacetone phosphate <-> Glyceraldehyde 3-phosphate  (cytosol)
   Genes: g.209093.CDS.645 or g.209093.CDS.3184

7. glyceraldehyde-3-phosphate dehydrogenase (NADP+) irreversible (D_GLY3PRi)
   Glyceraldehyde 3-phosphate + Water + Nicotinamide adenine dinucleotide phosphate -> 3-Phospho-D-glycerate + 2 proton + Nicotinamide adenine dinucleotide phosphate - reduced  (cytosol)
   Genes: g.209093.CDS.4400

8. Phosphoglycerate Kinase (PGK), EC 2.7.2.3
   3-Phospho-D-glycerate + ATP <-> 3-Phospho-D-glyceroyl phosphate + ADP  (cytosol)
   Genes: g.209093.CDS.3811

9. Acylphosphatase (ACYP), EC 3.6.1.7
   3-Phospho-D-glyceroyl phosphate + Water -> 3-Phospho-D-glycerate + proton + hydrogenphosphate  (cytosol)
   Genes: g.209093.CDS.2144 or g.209093.CDS.3519

10. Phosphoglycerate Mutase (PGM), EC 5.4.2.1, 5.4.2.11, 5.4.2.12
   D-Glycerate 2-phosphate <-> 3-Phospho-D-glycerate  (cytosol)
   Genes: g.209093.CDS.3082 or g.209093.CDS.1211

11. Diphosphoglyceromutase (DPGM), EC 5.4.2.4
   3-Phospho-D-glyceroyl phosphate <-> 2,3-bisphosphonato-D-glycerate(5-) + proton  (cytosol)
   Genes: g.209093.CDS.6326

12. Glyceraldehyde-3-Phosphate Dehydrogenase (GAPD), EC 1.2.1.12, 1.2.1.59
   Glyceraldehyde 3-phosphate + Nicotinamide adenine dinucleotide + hydrogenphosphate <-> 3-Phospho-D-glyceroyl phosphate + proton + Nicotinamide adenine dinucleotide - reduced  (cytosol)
   Genes: g.209093.CDS.3955

13. Fructose-Bisphosphatase (FBP), EC 3.1.3.11
   D-Fructose 1,6-bisphosphate + Water -> D-Fructose 6-phosphate + hydrogenphosphate  (cytosol)
   Genes: g.209093.CDS.6275 or (g.209093.CDS.3654 or g.209093.CDS.6362 or g.209093.CDS.1108)

14. Glucose-6-Phosphate Isomerase (PGI), EC 5.3.1.9
   D-Glucose 6-phosphate <-> D-Fructose 6-phosphate  (cytosol)
   Genes: g.209093.CDS.5975 or g.209093.CDS.5942 or g.209093.CDS.887

15. Phosphoglucomutase (PGMT), EC 5.4.2.2, 5.4.2.5, 5.4.2.8
   D-Glucose 1-phosphate <-> D-Glucose 6-phosphate  (cytosol)

16. Salicin 6 phosphate glucohydrolase (6PHBG2)
   Water + Salicin 6-phosphate -> 2-(Hydroxymethyl)phenol + beta-D-glucose 6-phosphate  (cytosol)
   Genes: (g.209093.CDS.4363 or g.209093.CDS.4753 or g.209093.CDS.1022 or g.209093.CDS.4600 or g.209093.CDS.3699 or g.209093.CDS.6060 or g.209093.CDS.6790 or g.209093.CDS.3043 or g.209093.CDS.4140 or g.209093.CDS.1040 or g.209093.CDS.4549 or g.209093.CDS.4929 or g.209093.CDS.857 or g.209093.CDS.5887 or g.209093.CDS.4995 or g.209093.CDS.5661 or g.209093.CDS.1554 or g.209093.CDS.969) or (g.209093.CDS.969 or g.209093.CDS.5661 or g.209093.CDS.1554 or g.209093.CDS.4995 or g.209093.CDS.4549 or g.209093.CDS.4929 or g.209093.CDS.5887 or g.209093.CDS.857 or g.209093.CDS.4140 or g.209093.CDS.1040 or g.209093.CDS.3699 or g.209093.CDS.6790 or g.209093.CDS.6060 or g.209093.CDS.3043 or g.209093.CDS.1022 or g.209093.CDS.4600 or g.209093.CDS.4363 or g.209093.CDS.4753)

17. Arbutin 6-phosphate glucohydrolase (AB6PGH), EC 3.2.1.86
   Arbutin 6-phosphate + Water -> D-Glucose 6-phosphate + Hydroquinone  (cytosol)
   Genes: g.209093.CDS.5661 or g.209093.CDS.1554 or g.209093.CDS.969 or g.209093.CDS.4549 or g.209093.CDS.4929 or g.209093.CDS.5887 or g.209093.CDS.857 or g.209093.CDS.4995 or g.209093.CDS.3699 or g.209093.CDS.6790 or g.209093.CDS.6060 or g.209093.CDS.3043 or g.209093.CDS.1040 or g.209093.CDS.4140 or g.209093.CDS.4363 or g.209093.CDS.4753 or g.209093.CDS.1022 or g.209093.CDS.4600

18. Arbutin 6-phosphate glucohydrolase (AB6PGH2)
   Arbutin 6-phosphate + Water -> beta-D-glucose 6-phosphate + Hydroquinone  (cytosol)
   Genes: (g.209093.CDS.4753 or g.209093.CDS.4363 or g.209093.CDS.4600 or g.209093.CDS.1022 or g.209093.CDS.3043 or g.209093.CDS.3699 or g.209093.CDS.6060 or g.209093.CDS.6790 or g.209093.CDS.1040 or g.209093.CDS.4140 or g.209093.CDS.4549 or g.209093.CDS.4929 or g.209093.CDS.5887 or g.209093.CDS.857 or g.209093.CDS.4995 or g.209093.CDS.5661 or g.209093.CDS.1554 or g.209093.CDS.969) or (g.209093.CDS.4600 or g.209093.CDS.1022 or g.209093.CDS.4753 or g.209093.CDS.4363 or g.209093.CDS.1040 or g.209093.CDS.4140 or g.209093.CDS.3043 or g.209093.CDS.3699 or g.209093.CDS.6790 or g.209093.CDS.6060 or g.209093.CDS.4995 or g.209093.CDS.4549 or g.209093.CDS.4929 or g.209093.CDS.857 or g.209093.CDS.5887 or g.209093.CDS.969 or g.209093.CDS.1554 or g.209093.CDS.5661)

19. alcohol dehydrogenase (ethanol) (ALCD2x), EC 1.1.1.1, 1.1.1.71
   ethanol + Nicotinamide adenine dinucleotide <-> acetaldehyde + proton + Nicotinamide adenine dinucleotide - reduced  (cytosol)
   Genes: (g.209093.CDS.5953 or g.209093.CDS.901 or g.209093.CDS.833 or g.209093.CDS.3489 or g.209093.CDS.2264 or g.209093.CDS.1164 or g.209093.CDS.219 or g.209093.CDS.1920 or g.209093.CDS.4029 or g.209093.CDS.3421 or g.209093.CDS.2997) or (g.209093.CDS.833 or g.209093.CDS.3489 or g.209093.CDS.1164 or g.209093.CDS.2264 or g.209093.CDS.901 or g.209093.CDS.5953 or g.209093.CDS.2997 or g.209093.CDS.3421 or g.209093.CDS.219 or g.209093.CDS.1920 or g.209093.CDS.4029)

20. 6-phospho-beta-glucosidase (BGLA1)
   6-Phospho-beta-D-glucosyl-(1,4)-D-glucose + Water -> D-Glucose 6-phosphate + D-glucose  (cytosol)
   Genes: (g.209093.CDS.969 or g.209093.CDS.1554 or g.209093.CDS.5661 or g.209093.CDS.4995 or g.209093.CDS.857 or g.209093.CDS.5887 or g.209093.CDS.4929 or g.209093.CDS.4549 or g.209093.CDS.1040 or g.209093.CDS.4140 or g.209093.CDS.6060 or g.209093.CDS.6790 or g.209093.CDS.3699 or g.209093.CDS.3043 or g.209093.CDS.1022 or g.209093.CDS.4600 or g.209093.CDS.4363 or g.209093.CDS.4753) or (g.209093.CDS.4753 or g.209093.CDS.4363 or g.209093.CDS.4600 or g.209093.CDS.1022 or g.209093.CDS.3043 or g.209093.CDS.3699 or g.209093.CDS.6060 or g.209093.CDS.6790 or g.209093.CDS.4140 or g.209093.CDS.1040 or g.209093.CDS.4549 or g.209093.CDS.4929 or g.209093.CDS.5887 or g.209093.CDS.857 or g.209093.CDS.4995 or g.209093.CDS.1554 or g.209093.CDS.5661 or g.209093.CDS.969)

21. aldose 1-epimerase (glucose), reversible (GALM1r)
   beta D-glucose <-> D-glucose  (cytosol)
   Genes: g.209093.CDS.3016

22. Hexokinase (D-Glucose:ATP) (HEX1), EC 2.7.1.1, 2.7.1.2
   ATP + D-glucose -> ADP + D-Glucose 6-phosphate + proton  (cytosol)
   Genes: g.209093.CDS.6482

23. Enolase (ENO), EC 4.2.1.11
   D-Glycerate 2-phosphate <-> Water + Phosphoenolpyruvate  (cytosol)
   Genes: g.209093.CDS.2103 or g.209093.CDS.3452

24. Pyruvate Kinase (PYK), EC 2.7.1.40
   ADP + proton + Phosphoenolpyruvate -> ATP + pyruvate  (cytosol)
   Genes: g.209093.CDS.1541

25. L-Lactate Dehydrogenase (LDH_L), EC 1.1.1.27
   (S)-lactate + Nicotinamide adenine dinucleotide <-> proton + Nicotinamide adenine dinucleotide - reduced + pyruvate  (cytosol)
   Genes: (g.209093.CDS.4552 or g.209093.CDS.5093) or (g.209093.CDS.5093 or g.209093.CDS.4552)

26. Pyruvate,phosphate dikinase. (PPDK), EC 2.7.9.1
   ATP + hydrogenphosphate + pyruvate -> AMP + proton + Phosphoenolpyruvate + Diphosphate  (cytosol)
   Genes: g.209093.CDS.3578

27. phosphoenolpyruvate synthase (PPS), EC 2.7.9.2
   ATP + Water + pyruvate -> AMP + 2 proton + Phosphoenolpyruvate + hydrogenphosphate  (cytosol)
   Genes: g.209093.CDS.1026 or g.209093.CDS.5827

28. fructose-1-phosphate kinase (FRUK), EC 2.7.1.56
   ATP + D-Fructose 1-phosphate -> ADP + D-Fructose 1,6-bisphosphate + proton  (cytosol)
   Genes: (g.209093.CDS.2229 and (g.209093.CDS.5574 or g.209093.CDS.3090 or g.209093.CDS.2229 or g.209093.CDS.4505 or g.209093.CDS.2199)) or g.209093.CDS.109

29. glucose-1-phosphate adenylyltransferase (GLGC), EC 2.7.7.27
   ATP + D-Glucose 1-phosphate + proton -> ADP alpha-D-glucoside(2-) + Diphosphate  (cytosol)
   Genes: (g.209093.CDS.6260 or g.209093.CDS.6128) and unknown gene

30. ATPD-glucose 6-phosphotransferase (HEXb)
   ATP + beta D-glucose -> ADP + beta-D-glucose 6-phosphate + proton  (cytosol)
   Genes: g.209093.CDS.6482

31. pyruvate dehydrogenase (dihydrolipoamide dehydrogenase) (PDHc)
   dihydrolipoamide + Nicotinamide adenine dinucleotide -> proton + lipoamide + Nicotinamide adenine dinucleotide - reduced  (cytosol)
   Genes: g.209093.CDS.2061 or g.209093.CDS.5217 or g.209093.CDS.559

32. Phosphoenolpyruvate Carboxykinase (GTP) (PEPCK)
   GTP + Oxaloacetate -> carbon dioxide + GDP + Phosphoenolpyruvate  (cytosol)
   Genes: g.209093.CDS.2568

33. Phosphofructokinase (PFK_2), EC 2.7.1.11, 2.7.1.144, 2.7.1.56
   ATP + D-Tagatose 6-phosphate -> ADP + proton + D-Tagatose 1,6-biphosphate  (cytosol)
   Genes: (g.209093.CDS.2229 and (g.209093.CDS.5574 or g.209093.CDS.2229 or g.209093.CDS.2199 or g.209093.CDS.4505 or g.209093.CDS.3090)) or (g.209093.CDS.6602 or g.209093.CDS.4898 or g.209093.CDS.783 or g.209093.CDS.2336) or g.209093.CDS.109

Genes: g.209093.CDS.4995, g.209093.CDS.4549, g.209093.CDS.4929, g.209093.CDS.857, g.209093.CDS.5887, g.209093.CDS.969, g.209093.CDS.1554, g.209093.CDS.5661, g.209093.CDS.4600, g.209093.CDS.1022, g.209093.CDS.4753, g.209093.CDS.4363, g.209093.CDS.1040, g.209093.CDS.4140, g.209093.CDS.3043, g.209093.CDS.3699, g.209093.CDS.6790, g.209093.CDS.6060, g.209093.CDS.2144, g.209093.CDS.3519, g.209093.CDS.5953, g.209093.CDS.901, g.209093.CDS.833, g.209093.CDS.3489, g.209093.CDS.2264, g.209093.CDS.1164, g.209093.CDS.219, g.209093.CDS.1920, g.209093.CDS.4029, g.209093.CDS.3421, g.209093.CDS.2997, g.209093.CDS.6326, g.209093.CDS.4400, g.209093.CDS.2103, g.209093.CDS.3452, g.209093.CDS.4819, g.209093.CDS.1649, g.209093.CDS.21, g.209093.CDS.847, g.209093.CDS.4391, g.209093.CDS.6820, g.209093.CDS.977, g.209093.CDS.3993, g.209093.CDS.6275, g.209093.CDS.3654, g.209093.CDS.6362, g.209093.CDS.1108, g.209093.CDS.2229, g.209093.CDS.5574, g.209093.CDS.3090, g.209093.CDS.4505, g.209093.CDS.2199, g.209093.CDS.109, g.209093.CDS.5942, g.209093.CDS.5975, g.209093.CDS.887, g.209093.CDS.3016, g.209093.CDS.3955, g.209093.CDS.6260, g.209093.CDS.6128, g.209093.CDS.6482, g.209093.CDS.4552, g.209093.CDS.5093, g.209093.CDS.2061, g.209093.CDS.5217, g.209093.CDS.559, g.209093.CDS.2568, g.209093.CDS.6602, g.209093.CDS.783, g.209093.CDS.4898, g.209093.CDS.2336, g.209093.CDS.3811, g.209093.CDS.3082, g.209093.CDS.1211, g.209093.CDS.3578, g.209093.CDS.1026, g.209093.CDS.5827, g.209093.CDS.1541, g.209093.CDS.645, g.209093.CDS.3184